Pathway: Sphingolipid metabolism - Escherichia coli K-12 C3026
KEGG pathway ecoc00600
Organism: Escherichia coli K-12 C3026 (Prokaryotes > Bacteria > Enterobacteria > Escherichia)
The steps and any description are KEGG's general ones. This genome's genes are matched to them by orthology.
Class: Metabolism > Lipid metabolism

Reactions:
3-Dehydrosphinganine => Oxidized ceramide. 3-Dehydrosphinganine + Acyl-CoA <=> Oxidized ceramide + CoA (R13552, EC 2.3.1.-). Catalysed by bacterial ceramide synthase: C3026_16310.
Digalactosylceramide => Galactosylceramide. Digalactosylceramide + H2O <=> Galactosylceramide + D-Galactose (R04019, EC 3.2.1.22). Catalysed by alpha-galactosidase: C3026_22260.
Sulfatide => Galactosylceramide. Sulfatide + H2O <=> Galactosylceramide + Sulfate (R04856, EC 3.1.6.1). Catalysed by arylsulfatase: C3026_20580.
Lactosylceramide => Glucosylceramide. Lactosylceramide + H2O <=> Glucosylceramide + D-Galactose (R03355, EC 3.2.1.23). Catalysed by beta-galactosidase: lacZ (C3026_24855).
alpha-D-Galactosyl-(1->4)-beta-D-galactosyl-(1->4)-beta-D-glucosyl-(1<->1)-ceramide => Lactosylceramide. alpha-D-Galactosyl-(1->4)-beta-D-galactosyl-(1->4)-beta-D-glucosyl-(1<->1)-ceramide + H2O <=> D-Galactose + Lactosylceramide (R03618, EC 3.2.1.22). Catalysed by alpha-galactosidase: C3026_22260.
